Lysine metabolism in Parabacteroides merdae ATCC 43184
Subsystem of AGORA 1.03 Parabacteroides merdae ATCC 43184, a genome-scale metabolic model of Parabacteroides merdae ATCC 43184. It holds 9 reactions and 8 genes.

1. L,L-diaminopimelate aminotransferase (26DAPLLAT)
   LL-2,6-Diaminoheptanedioate + 2-Oxoglutarate ⇌ L-glutamate(1-) + H2O + H+ + 2,3,4,5-Tetrahydrodipicolinate  (cytosol)
   Genes: 411477.4.peg.2199

2. succinyldiaminopimelate transaminase (SDPTA), EC 2.6.1.17
   2-Oxoglutarate + N-Succinyl-LL-2,6-diaminoheptanedioate ⇌ L-glutamate(1-) + N-Succinyl-2-L-amino-6-oxoheptanedioate  (cytosol)
   Genes: 411477.4.peg.10

3. 6-Amino-2-oxohexanoate cyclation (AOXHEXCYCL)
   6-amino-2-oxohexanoic acid ⇌ 1-piperideine-2-carboxylate + H2O  (cytosol)

4. diaminopimelate epimerase (DAPE), EC 5.1.1.7
   LL-2,6-Diaminoheptanedioate ⇌ meso-2,6-Diaminoheptanedioate  (cytosol)
   Genes: 411477.4.peg.2198

5. diaminopimelate decarboxylase (DAPDC), EC 4.1.1.20
   meso-2,6-Diaminoheptanedioate + H+ → CO2 + L-lysinium(1+)  (cytosol)
   Genes: 411477.4.peg.3129

6. Lysine 2,3-aminomutase (EC 5.4.3.2) (LYSAM)
   L-lysinium(1+) ⇌ (3S)-3,6-Diaminohexanoate  (cytosol)
   Genes: 411477.4.peg.2399

7. dihydrodipicolinate synthase (DHDPS)
   L-Aspartate 4-semialdehyde + pyruvate → 2,3-Dihydrodipicolinate + 2 H2O + H+  (cytosol)
   Genes: 411477.4.peg.1788 or 411477.4.peg.2007

8. dihydrodipicolinate reductase (NADPH) (DHDPRy), EC 1.3.1.26
   2,3-Dihydrodipicolinate + H+ + NADPH → NADP+ + 2,3,4,5-Tetrahydrodipicolinate  (cytosol)
   Genes: 411477.4.peg.150

9. L-2-Amino-6-oxopimelate conversion to 2,3,4,5-Tetrahydrodipicolinate (spontaneous) (L2A6ODs)
   L-2-Amino-6-oxopimelate → H2O + H+ + 2,3,4,5-Tetrahydrodipicolinate  (cytosol)